One subsystem of 657317.3 (emmamglass/PATHGENN), a genome-scale metabolic model of Agathobacter rectalis M104/1: 4 reactions and 4 genes.
The model file names no subsystems; reactions are grouped by the subsystem or pathway that their identifiers have in BiGG, VMH, KEGG or MetaCyc, so a group may be only a fragment of its pathway.
Identifiers like lmoi:VV02_16325 are KEGG genes, often of other species, which seem to stand in for this genome's matching genes.

1. 4-isopropenyl-7-methyloxepan-2-one lactonohydrolase, EC 3.1.1.83
   (4S,7R)-4-Isopropenyl-7-methyl-2-oxo-oxepanone + H2O → (3S)-6-Hydroxy-3-isopropenyl-heptanoate + H+  (cytosol)
   Genes: lmoi:VV02_16325 or era:ERE_06890

2. Perillyl-alcohol:NAD+ oxidoreductase, EC 1.1.1.144
   Perillyl alcohol + NAD ⇌ Perillaldehyde + NADH + H+  (cytosol)
   Genes: ag:AAC25032

3. limonene-1,2-epoxide hydrolase, EC 3.3.2.8
   (1R,2R,4S)-1-methyl-4-(prop-1-en-2-yl)cyclohexane-1,2-diol → (4S)-Limonene-1,2-epoxide + H2O  (cytosol)
   Genes: bvi:Bcep1808_6455

4. limonene-1,2-epoxide hydrolase, EC 3.3.2.8
   Limonene-1,2-diol → Limonene oxide + H2O  (cytosol)
   Genes: bvi:Bcep1808_6455

Genes: lmoi:VV02_16325, era:ERE_06890, ag:AAC25032, bvi:Bcep1808_6455

Subsystem: Limonene and pinene degradation